# beta-Lactam resistance - Citrobacter freundii complex sp. CFNIH3
KEGG pathway cfq01501
Organism: Citrobacter freundii complex sp. CFNIH3 (Prokaryotes > Bacteria > Enterobacteria > Citrobacter)
Genes are placed on KEGG's reference pathway by orthology. The organism may not use every step.
Class: Human Diseases > Drug resistance: antimicrobial

[Interactions and regulation (reference wiring, genes placed by orthology)]
UDPMurNAc(oyl-L-Ala-D-gamma-Glu-L-Lys-D-Ala-D-Ala) inhibits C2U38_01810 [ampR].
C2U38_16630 [ompC] activates beta-Lactam antibiotics.
beta-Lactam antibiotics inhibits C2U38_00975 [mrcA], mrdA/C2U38_07150 [mrdA], C2U38_03770 [ftsI]/C2U38_10215 [ftsI] and the complex of C2U38_05940 [acrB] + C2U38_05945 [acrA] + C2U38_21785 [tolC]/C2U38_16165 [oprM].
beta-Lactam antibiotics indirectly activates C2U38_05705 [ampG] and oppD group (oppD, C2U38_08975 [oppA], C2U38_11015 [oppA], C2U38_11420 [oppA], C2U38_11020 [oppB], C2U38_11025 [oppC], C2U38_11035 [oppF]).
oppD group indirectly activates C2U38_09670 [nagZ].
C2U38_05705 [ampG] indirectly activates C2U38_09670 [nagZ].
C2U38_09670 [nagZ] indirectly inhibits C2U38_01810 [ampR].
C2U38_01805 [blaCMY-2] inhibits beta-Lactam antibiotics.
C2U38_26805 [blaOXA-9] inhibits beta-Lactam antibiotics.
blaTEM/C2U38_26855 [blaKPC]/C2U38_21210 [blaCARB-1] inhibits beta-Lactam antibiotics.

[Genes]
C2U38_16630: porin OmpC [K09475]
C2U38_05705: muropeptide transporter AmpG [K08218]
C2U38_09670: beta-N-acetylhexosaminidase [K01207; EC 3.2.1.52]
C2U38_01810: LysR family transcriptional regulator [K17850]
C2U38_08975: oligopeptide ABC transporter substrate-binding protein OppA [K15580]
C2U38_11015: oligopeptide ABC transporter substrate-binding protein OppA [K15580]
C2U38_11420: peptide ABC transporter substrate-binding protein [K15580]
C2U38_11020: oligopeptide ABC transporter permease OppB [K15581]
C2U38_11025: oligopeptide ABC transporter permease OppC [K15582]
oppD (C2U38_11030): oligopeptide ABC transporter ATP-binding protein OppD [K15583]
C2U38_11035: oligopeptide ABC transporter ATP-binding protein OppF [K10823]
C2U38_05945: MexE family multidrug efflux RND transporter periplasmic adaptor subunit [K03585]
C2U38_05940: multidrug efflux RND transporter permease subunit [K18138]
C2U38_16165: multidrug transporter permease [K18139]
C2U38_21785: outer membrane channel protein TolC [K12340]
C2U38_00975: carboxypeptidase/penicillin-binding protein 1A [K05366; EC 2.4.99.28, 3.4.16.4]
C2U38_07150: penicillin-binding protein 2 [K05515; EC 3.4.16.4]
mrdA (C2U38_10060): penicillin-binding protein 2 [K05515; EC 3.4.16.4]
C2U38_03770: peptidoglycan glycosyltransferase FtsI [K03587; EC 3.4.16.4]
C2U38_10215: peptidoglycan synthase [K03587; EC 3.4.16.4]
blaTEM (C2U38_26795): class A broad-spectrum beta-lactamase TEM-1 [K18698; EC 3.5.2.6]
C2U38_26855: carbapenem-hydrolyzing class A beta-lactamase KPC-2 [K18768; EC 3.5.2.6]
C2U38_21210: PSE family carbenicillin-hydrolyzing class A beta-lactamase CARB-2 [K18795; EC 3.5.2.6]
C2U38_01805: CMY family class C beta-lactamase [K19096; EC 3.5.2.6]
C2U38_26805: oxacillin-hydrolyzing class D beta-lactamase OXA-9 [K19098; EC 3.5.2.6]

[Modules complete in this genome]
Carbapenem resistance (M00851)
